A KEGG organism pathway
Organism: Burkholderia thailandensis MSMB121 (Prokaryotes > Bacteria > Betaproteobacteria > Burkholderia)
Projected from a reference pathway through KEGG orthologs, so not all of it need apply to this organism.

Reactions
* Homogentisate => 4-Maleylacetoacetate. Homogentisate + Oxygen <=> 4-Maleylacetoacetate (R02519, EC 1.13.11.5). Catalysed by homogentisate 1,2-dioxygenase: hmgA (BTI_865).
* 4-Maleylacetoacetate <=> 4-Fumarylacetoacetate (R03181, EC 5.2.1.2). Catalysed by maleylacetoacetate isomerase: maiA (BTI_3235).
* 4-Fumarylacetoacetate => Fumarate + Acetoacetate. Acetoacetate + Fumarate <=> 4-Fumarylacetoacetate + H2O (R01364, EC 3.7.1.2). Catalysed by fumarylacetoacetase: fahA (BTI_866); fumarylacetoacetate (FAA) hydrolase: BTI_3344.
* Acrylamide => Acrylic acid. Acrylic acid + Ammonia <=> Acrylamide + H2O (R05551, EC 3.5.1.4). Catalysed by amidase: BTI_2665, BTI_268, BTI_4132, BTI_5730, BTI_5736.
* Phenylacetaldehyde => Phenylacetic acid. Phenylacetaldehyde + NAD+ + H2O <=> Phenylacetic acid + NADH + H+ (R02536, EC 1.2.1.39). Catalysed by phenylacetaldehyde dehydrogenase: feaB (BTI_5687), BTI_76.
* 2-Phenylacetamide => Phenylacetic acid. 2-Phenylacetamide + H2O <=> Phenylacetic acid + Ammonia (R02540, EC 3.5.1.4). Catalysed by amidase: BTI_2665, BTI_268, BTI_4132, BTI_5730, BTI_5736.

Compounds on the reference map, across all species
Fumarate; Acetoacetate; (S)-Lactate; Acrylic acid; Homogentisate; 2-Hydroxy-2,4-pentadienoate; Phenylacetaldehyde; Lactoyl-CoA; Propenoyl-CoA; 4-Maleylacetoacetate; 4-Fumarylacetoacetate; Acrylamide; Acrylonitrile; 2-Phenylacetamide; 3-Hydroxyphenylacetate; 2-Hydroxyphenylacetate; Styrene; Styrene-cis-2,3-dihydrodiol; 3-Vinylcatechol; Phenylacetic acid; 2-Hydroxy-6-oxoocta-2,4,7-trienoate; Phenylacetonitrile; (Z)-Phenylacetaldehyde oxime; (S)-2-Phenyloxirane

The pathway described above: Styrene degradation - Burkholderia thailandensis MSMB121
KEGG pathway btd00643
Class: Metabolism > Xenobiotics biodegradation and metabolism

Related pathways
* Citrate cycle (TCA cycle); Phenylalanine metabolism; Benzoate degradation; Pyruvate metabolism; Propanoate metabolism
